# Sulfur cycle - Methanoregula formicica
KEGG pathway mfo01320
Organism: Methanoregula formicica (Prokaryotes > Archaea > Methanobacteriota > Methanoregula)
Derived from the reference map by orthology, which does not show that the pathway is active here.
Class: Pathway map

Sulfur is one of the six most common chemical elements CHNOPS that constitute living organisms. This map shows a biogeochemical cycle of sulfur compounds and how different microorganisms are responsible for chemical transformations under different environments including atmospheric, hydrospheric and lithospheric environments. Details of chemical reactions and responsible enzymes are shown in map00920 for Sulfur metabolism. Here chemical transformations are represented by KEGG modules, including sulfur reduction from elemental sulfur to hydrogen sulfide by sulfur-reducing bacteria and archaea, sulfide oxidation from hydrogen sulfide to elemental sulfur by sulfur-oxidizing phototrophs, sulfur oxidataion from thiosulfate to sulfate by sulfur-oxidizing chemotrophs, dissimilatory sulfate reduction by sulfate-reducing bacteria and archaea, and assimilatory sulfate reduction by both prokaryotes and eukaryotes excluding animals.

Assimilatory sulfate reduction, sulfate => H2S (module M00176, partly present)
(1) Sulfate => Adenylyl sulfate. ATP + Sulfate <=> Diphosphate + Adenylyl sulfate (R00529, EC 2.7.7.4). Catalysed by sulfate adenylyltransferase subunit 1: Metfor_0421; sulfate adenylyltransferase subunit 2: Metfor_0420.
(2) Adenylyl sulfate => 3'-Phosphoadenylyl sulfate. ATP + Adenylyl sulfate <=> ADP + 3'-Phosphoadenylyl sulfate (R00509, EC 2.7.1.25). Catalysed by adenylylsulfate kinase: Metfor_0419.
(3) 3'-Phosphoadenylyl sulfate => Sulfite. Thioredoxin + 3'-Phosphoadenylyl sulfate <=> Thioredoxin disulfide + Sulfite + Adenosine 3',5'-bisphosphate (R02021, EC 1.8.4.8). Catalysed by phosphoadenosine phosphosulfate reductase: Metfor_2045.
(4) Sulfite => Hydrogen sulfide. Reaction R00858 or R00859. No gene is listed for this step.

Modules complete in this genome
Cysteine biosynthesis, serine => cysteine (M00021)
